Pentose and glucuronate interconversions in Erysipelotrichaceae bacterium 2 2 44A
Subsystem of AGORA2 Erysipelotrichaceae bacterium 2 2 44A, a genome-scale metabolic model of Erysipelotrichaceae bacterium 2 2 44A, version 2.01. It holds 5 reactions and 11 genes.

reaction | equation | compartment | EC | gene rule | PMID
arabinose-5-phosphate isomerase | D-ribulose 5-phosphate(2-) <-> D-Arabinose 5-phosphate | cytosol | 5.3.1.13 | HMPREF9022_RS14650 or HMPREF9022_RS19800 or HMPREF9022_RS09685 or HMPREF9022_RS10765 | -
L-arabinitol:NADP oxidoreductase | L-arabinitol + NADP+ <-> L-arabinose + H+ + NADPH | cytosol | 1.1.1.21 | HMPREF9022_RS16015 or HMPREF9022_RS17755 | -
L-ribulose-phosphate 4-epimerase | L-Ribulose 5-phosphate <-> D-xylulose 5-phosphate(2-) | cytosol | 5.1.3.4 | HMPREF9022_RS11625 or HMPREF9022_RS21765 or HMPREF9022_RS11220 or HMPREF9022_RS01715 | -
3-Dehydro-L-gulonate:NAD+ 2-oxidoreductase | 3-dehydro-L-gulonate + NADP+ <-> (4R,5S)-4,5,6-trihydroxy-2,3-dioxohexanoate + H+ + NADPH | cytosol | 1.1.1.130 | HMPREF9022_RS09165 | -
2,3 dioxo-L-gulonate reductase | (4R,5S)-4,5,6-trihydroxy-2,3-dioxohexanoate + H+ + NADH -> 3-dehydro-L-gulonate + NAD+ | cytosol | 1.1.1.- | HMPREF9022_RS09165 | -